Lactobacillus agilis strain UMNLA8 (Tjmoutinho/Lactobacillus): Fatty acid elongation
Organism: Ligilactobacillus agilis
7 reactions and 2 genes.
The model file names no subsystems; reactions are grouped by the subsystem or pathway that their identifiers have in BiGG, VMH, KEGG or MetaCyc, so a group may be only a fragment of its pathway.

reaction | equation | compartment | EC | gene rule | PMID
rxn03248_c: Hexanoyl-CoA:acetyl-CoA C-acyltransferase | Acetyl-CoA + Hexanoyl-CoA <=> CoA + 3-Oxooctanoyl-CoA | cytosol | 2.3.1.16 | 1601_._8_._peg_._1259 | -
rxn02680_c: Octanoyl-CoA:acetyl-CoA C-acyltransferase | Acetyl-CoA + Octanoyl-CoA <=> CoA + 3-Oxodecanoyl-CoA | cytosol | 2.3.1.16 | 1601_._8_._peg_._1259 | -
rxn02804_c: myristoyl-CoA:acetylCoA C-myristoyltransferase | Acetyl-CoA + Myristoyl-CoA <=> CoA + 3-Oxopalmitoyl-CoA | cytosol | 2.3.1.155, 2.3.1.16 | 1601_._8_._peg_._1259 | -
rxn03243_c: Decanoyl-CoA:acetyl-CoA C-acyltransferase | Acetyl-CoA + Decanoyl-CoA <=> CoA + 3-Oxododecanoyl-CoA | cytosol | 2.3.1.16 | 1601_._8_._peg_._1259 | -
rxn00943_c: Palmitoyl-CoA hydrolase | H2O + Palmitoyl-CoA <=> CoA + H+ + Palmitate | cytosol | 3.1.2.2, 3.1.2.22 | 1601_._8_._peg_._264 | -
rxn00874_c: butanoyl-CoA:acetyl-CoA C-butanoyltransferase | Acetyl-CoA + Butyryl-CoA <=> CoA + 3-Oxohexanoyl-CoA | cytosol | 2.3.1.16, 2.3.1.9 | 1601_._8_._peg_._1259 or 1601_._8_._peg_._1259 | -
rxn06510_c: Lauroyl-CoA:acetyl-CoA C-acyltransferase | Acetyl-CoA + Lauroyl-CoA <=> CoA + 3-Oxotetradecanoyl-CoA | cytosol | 2.3.1.16 | 1601_._8_._peg_._1259 | -